Pathway: Novobiocin biosynthesis - Campylobacter subantarcticus LMG 24377
KEGG pathway csf00401
Organism: Campylobacter subantarcticus LMG 24377 (Prokaryotes > Bacteria > Campylobacterota > Campylobacter)
Genes are placed on KEGG's reference pathway by orthology. The organism may not use every step.
Class: Metabolism > Biosynthesis of other secondary metabolites

[Reactions]
* L-Tyrosine <=> 3-(4-Hydroxyphenyl)pyruvate. L-Tyrosine + 2-Oxoglutarate <=> 3-(4-Hydroxyphenyl)pyruvate + L-Glutamate (R00734, EC 2.6.1.1, 2.6.1.9). Catalysed by aspartate aminotransferase: aspB (CSUB8523_0608); histidinol-phosphate aminotransferase: hisC (CSUB8523_1637).
* Prephenate => 3-(4-Hydroxyphenyl)pyruvate. Prephenate + NAD+ <=> 3-(4-Hydroxyphenyl)pyruvate + CO2 + NADH + H+ (R01728, EC 1.3.1.12). Catalysed by prephenate dehydrogenase: tyrA (CSUB8523_0217).
